# Quorum sensing - Mycoplasma capricolum subsp. capripneumoniae ILRI181
KEGG pathway mcar02024
Organism: Mycoplasma capricolum subsp. capripneumoniae ILRI181 (Prokaryotes > Bacteria > Mycoplasmatota > Mycoplasma)
Derived from the reference map by orthology, which does not show that the pathway is active here.
Class: Cellular Processes > Cellular community - prokaryotes

## Genes
  gadC (MCCPILRI181_00767): putative glutamate/gamma-aminobutyrate antiporter [K20265]
  MCCPILRI181_00193: Bacterial extracellular solute-binding proteins, family 5 Middle [K15580]
  MCCPILRI181_00134: Bacterial extracellular solute-binding proteins, family 5 Middle [K15580]
  dppB (MCCPILRI181_00189): Dipeptide transport system permease protein DppB [K15581]
  oppB (MCCPILRI181_00135): Oligopeptide transport system permease protein OppB [K15581]
  oppC (MCCPILRI181_00190): Oligopeptide transport system permease protein OppC [K15582]
  dppC (MCCPILRI181_00136): Dipeptide transport system permease protein DppC [K15582]
  oppD_2 (MCCPILRI181_00191): Oligopeptide transport ATP-binding protein OppD [K15583]
  oppD_1 (MCCPILRI181_00137): Oligopeptide transport ATP-binding protein OppD [K15583]
  oppF_2 (MCCPILRI181_00192): Oligopeptide transport ATP-binding protein OppF [K10823]
  oppF_1 (MCCPILRI181_00138): Oligopeptide transport ATP-binding protein OppF [K10823]
  misCB (MCCPILRI181_01027): Membrane protein insertase MisCB precursor [K03217]
  secD (MCCPILRI181_00590): Protein translocase subunit SecD [K12257]
  MCCPILRI181_00118: preprotein translocase subunit SecG [K03075]
  secY (MCCPILRI181_00793): Protein translocase subunit SecY [K03076]
  secA (MCCPILRI181_00049): Protein translocase subunit SecA [K03070; EC 7.4.2.8]
  ftsY (MCCPILRI181_00573): Signal recognition particle receptor FtsY [K03110]
  ffh (MCCPILRI181_00650): Signal recognition particle protein [K03106; EC 3.6.5.4]
